One subsystem of Recon1 (opencobra/cobratoolbox), a genome-scale metabolic model of Homo sapiens: 191 reactions and 31 genes.

reaction | equation | compartment | EC | gene rule | PMID
H2O transport  mitochondrial | H2O [cytosol] ⇌ H2O [mitochondrion] | several | - | AQP8 | -
L-LACtcm | (S)-lactate [cytosol] → (S)-lactate [mitochondrion] | several | - | AQP9 | -
L-LACtm | H+ [cytosol] + (S)-lactate [cytosol] ⇌ H+ [mitochondrion] + (S)-lactate [mitochondrion] | several | - | SLC16A1 | -
Cob(II)alamine transport, mitochondrial | Cob(II)alamin [cytosol] → Cob(II)alamin [mitochondrion] | several | - | MMAA | -
Acetoacetate mitochondrial transport via H+ symport | H+ [cytosol] + acetoacetate [cytosol] ⇌ H+ [mitochondrion] + acetoacetate [mitochondrion] | several | - | SLC16A1 | -
Acetone mitochondrial transport via proton symport | H+ [cytosol] + Acetone [cytosol] ⇌ H+ [mitochondrion] + Acetone [mitochondrion] | several | - | SLC16A1 | -
Biotin reversible transport via proton symport, mitochondria | H+ [cytosol] + Biotin [cytosol] ⇌ H+ [mitochondrion] + Biotin [mitochondrion] | several | - | SLC16A1 | -
Butyrate mitochondrial transport via proton symport, reversible | H+ [cytosol] + butyrate [cytosol] ⇌ H+ [mitochondrion] + butyrate [mitochondrion] | several | - | SLC16A1 | -
D-LACtm | H+ [cytosol] + (R)-lactate [cytosol] ⇌ H+ [mitochondrion] + (R)-lactate [mitochondrion] | several | - | SLC16A1 | -
Pyruvate mitochondrial transport via proton symport | H+ [cytosol] + pyruvate [cytosol] ⇌ H+ [mitochondrion] + pyruvate [mitochondrion] | several | - | SLC16A1 | -
Citrate transport  mitochondrial | citrate(3-) [cytosol] + Phosphoenolpyruvate [mitochondrion] ⇌ citrate(3-) [mitochondrion] + Phosphoenolpyruvate [cytosol] | several | - | SLC25A1 | -
Citrate transport  mitochondrial | citrate(3-) [cytosol] + (S)-malate(2-) [mitochondrion] ⇌ citrate(3-) [mitochondrion] + (S)-malate(2-) [cytosol] | several | - | SLC25A1 | -
Malate:sulfite antiport, mitochondrial | (S)-malate(2-) [cytosol] + sulfite [mitochondrion] ⇌ (S)-malate(2-) [mitochondrion] + sulfite [cytosol] | several | - | SLC25A10 | -
Malate:sulfate antiport, mitochondrial | (S)-malate(2-) [cytosol] + sulfate [mitochondrion] ⇌ (S)-malate(2-) [mitochondrion] + sulfate [cytosol] | several | - | SLC25A10 | -
Malate transport  mitochondrial | phosphate [mitochondrion] + (S)-malate(2-) [cytosol] ⇌ phosphate [cytosol] + (S)-malate(2-) [mitochondrion] | several | - | SLC25A10 | -
Malate:thiosulfate antiport, mitochondrial | (S)-malate(2-) [cytosol] + thiosulfate(2-) [mitochondrion] ⇌ (S)-malate(2-) [mitochondrion] + thiosulfate(2-) [cytosol] | several | - | SLC25A10 | -
Dicarboxylate/tricarboxylate carrier (mal:akg), mitochondrial | 2-oxoglutarate(2-) [mitochondrion] + (S)-malate(2-) [cytosol] ⇌ 2-oxoglutarate(2-) [cytosol] + (S)-malate(2-) [mitochondrion] | several | - | SLC25A11 | -
Fumarate:thiosulfate antiport, mitochondrial | fumarate(2-) [cytosol] + thiosulfate(2-) [mitochondrion] ⇌ fumarate(2-) [mitochondrion] + thiosulfate(2-) [cytosol] | several | - | SLC25A10 | -
Fumarate:sulfite antiport, mitochondrial | fumarate(2-) [cytosol] + sulfite [mitochondrion] ⇌ fumarate(2-) [mitochondrion] + sulfite [cytosol] | several | - | SLC25A10 | -
Fumarate:sulfate antiport, mitochondrial | fumarate(2-) [cytosol] + sulfate [mitochondrion] ⇌ fumarate(2-) [mitochondrion] + sulfate [cytosol] | several | - | SLC25A10 | -
Fumarate transport, mitochondrial | phosphate [mitochondrion] + fumarate(2-) [cytosol] ⇌ phosphate [cytosol] + fumarate(2-) [mitochondrion] | several | - | SLC25A10 | -
SUCCt2m | phosphate [mitochondrion] + succinate(2-) [cytosol] ⇌ phosphate [cytosol] + succinate(2-) [mitochondrion] | several | - | SLC25A10 | -
Arginine mitochondrial transport via ornithine carrier | H+ [mitochondrion] + L-argininium(1+) [cytosol] ⇌ H+ [cytosol] + L-argininium(1+) [mitochondrion] | several | - | (SLC25A2) or (SLC25A15) | -
Ornithine mitochondrial transport via proton antiport | H+ [cytosol] + ornithinium(1+) [mitochondrion] ⇌ H+ [mitochondrion] + ornithinium(1+) [cytosol] | several | - | (SLC25A2) or (SLC25A15) | -
Ornithine mitochondrial transport exchange with citruline | H+ [cytosol] + ornithinium(1+) [mitochondrion] + L-citrulline [cytosol] ⇌ H+ [mitochondrion] + ornithinium(1+) [cytosol] + L-citrulline [mitochondrion] | several | - | (SLC25A15) or (SLC25A2) | -
Citrulline transport via diffusion, mitochondria | L-citrulline [mitochondrion] ⇌ L-citrulline [cytosol] | several | - | (SLC25A2) or (SLC25A15) | -
COAtm | CoA [cytosol] ⇌ CoA [mitochondrion] | several | - | SLC25A16 | -
DATP transport via ADP antiport | ADP [mitochondrion] + dATP [cytosol] → ADP [cytosol] + dATP [mitochondrion] | several | - | SLC25A19 | -
DATP transport via ATP antiport | ATP(4-) [mitochondrion] + dATP [cytosol] → ATP(4-) [cytosol] + dATP [mitochondrion] | several | - | SLC25A19 | -
Phosphatidylcholine flippase | ATP(4-) [cytosol] + H2O [cytosol] + Phosphatidylcholine [mitochondrion] → H+ [cytosol] + ADP [cytosol] + phosphate [cytosol] + Phosphatidylcholine [cytosol] | several | - | ATP10A | -
Phosphatidylethanolamine flippase | ATP(4-) [cytosol] + H2O [cytosol] + phosphatidylethanolamine [cytosol] → H+ [cytosol] + ADP [cytosol] + phosphate [cytosol] + phosphatidylethanolamine [mitochondrion] | several | - | (ATP8A1) or (ATP10A) | -
Phosphatidylethanolamine scramblase | phosphatidylethanolamine [cytosol] ⇌ phosphatidylethanolamine [mitochondrion] | several | - | - | -
Phosphatidylserine flippase | ATP(4-) [cytosol] + H2O [cytosol] + phosphatidylserine [cytosol] → H+ [cytosol] + ADP [cytosol] + phosphate [cytosol] + phosphatidylserine [mitochondrion] | several | - | (ATP8A1) or (ATP10A) | -
DUTP transport via ADP antiport | ADP [mitochondrion] + dUTP [cytosol] → ADP [cytosol] + dUTP [mitochondrion] | several | - | SLC25A19 | -
DUTP transport via ATP antiport | ATP(4-) [mitochondrion] + dUTP [cytosol] → ATP(4-) [cytosol] + dUTP [mitochondrion] | several | - | SLC25A19 | -
DTTP transport via ATP antiport | ATP(4-) [mitochondrion] + dTTP(4-) [cytosol] → ATP(4-) [cytosol] + dTTP(4-) [mitochondrion] | several | - | SLC25A19 | -
DTTP transport via ADP antiport | ADP [mitochondrion] + dTTP(4-) [cytosol] → ADP [cytosol] + dTTP(4-) [mitochondrion] | several | - | SLC25A19 | -
DCTP transport via ADP antiport | ADP [mitochondrion] + dCTP [cytosol] → ADP [cytosol] + dCTP [mitochondrion] | several | - | SLC25A19 | -
DCTP transport via ATP antiport | ATP(4-) [mitochondrion] + dCTP [cytosol] → ATP(4-) [cytosol] + dCTP [mitochondrion] | several | - | SLC25A19 | -
DGTP transport via ATP antiport | ATP(4-) [mitochondrion] + dGTP [cytosol] → ATP(4-) [cytosol] + dGTP [mitochondrion] | several | - | SLC25A19 | -
DGTP transport via ADP antiport | ADP [mitochondrion] + dGTP [cytosol] → ADP [cytosol] + dGTP [mitochondrion] | several | - | SLC25A19 | -
Lysine mitochondrial transport via ornithine carrier | H+ [mitochondrion] + L-Lysine [cytosol] ⇌ H+ [cytosol] + L-Lysine [mitochondrion] | several | - | (SLC25A2) or (SLC25A15) | -
O acetylcarnintine transport into mitochondria via diffusion | O-Acetylcarnitine [cytosol] → O-Acetylcarnitine [mitochondrion] | several | - | SLC25A20 | -
L carnitine transport out of mitochondria via diffusion | (R)-carnitine [mitochondrion] → (R)-carnitine [cytosol] | several | - | SLC25A20 | -
Amino acid transporter (glu-L), mitochondrial | L-glutamate(1-) [cytosol] + H+ [cytosol] ⇌ H+ [mitochondrion] + L-glutamate(1-) [mitochondrion] | several | - | (SLC25A18) or (SLC25A12) or (SLC25A22) or (SLC25A13) | -
Aspartate-glutamate mitochondrial shuttle | L-glutamate(1-) [cytosol] + H+ [cytosol] + L-aspartate(1-) [mitochondrion] ⇌ H+ [mitochondrion] + L-glutamate(1-) [mitochondrion] + L-aspartate(1-) [cytosol] | several | - | (SLC25A12) or (SLC25A13) | -
Cysteinesulfinate-aspartate mitochondrial shuttle | L-aspartate(1-) [cytosol] + 3-Sulfino-L-alanine [mitochondrion] ⇌ L-aspartate(1-) [mitochondrion] + 3-Sulfino-L-alanine [cytosol] | several | - | (SLC25A13) or (SLC25A12) | -
S-Adenosyl-L-methionine reversible transport, mitochondrial | S-adenosyl-L-methionine [cytosol] + S-adenosyl-L-homocysteine [mitochondrion] ⇌ S-adenosyl-L-homocysteine [cytosol] + S-adenosyl-L-methionine [mitochondrion] | several | - | (SLC25A26) or (SLC25A26) or (SLC25A26) | -
Phosphate transporter  mitochondrial | H+ [cytosol] + phosphate [cytosol] ⇌ H+ [mitochondrion] + phosphate [mitochondrion] | several | - | (SLC25A3) or (SLC25A3) or (SLC25A3) or (SLC25A3) | -
ADP/ATP transporter, mitochondrial | ADP [cytosol] + ATP(4-) [mitochondrion] → ATP(4-) [cytosol] + ADP [mitochondrion] | several | 2.7.4.6 | (SLC25A4) or (SLC25A6) or (SLC25A5) | -
Equilibrative nucleoside transporter, mitochondrial | adenosine [cytosol] ⇌ adenosine [mitochondrion] | several | - | SLC29A1 | -
Cytidine facilated transport in mitochondria | cytidine [cytosol] ⇌ cytidine [mitochondrion] | several | - | SLC29A1 | -
Guanosine facilated transport in mitochondria | guanosine [cytosol] ⇌ guanosine [mitochondrion] | several | - | SLC29A1 | -
Inosine facilated transport in mitochondria | inosine [cytosol] ⇌ inosine [mitochondrion] | several | - | SLC29A1 | -
Thymd transport | thymidine [cytosol] ⇌ thymidine [mitochondrion] | several | - | SLC29A1 | -
Uridine facilated transport in mitochondria | uridine [cytosol] ⇌ uridine [mitochondrion] | several | - | SLC29A1 | -
Cholesterol intracellular transport | cholesterol [lysosome] ⇌ cholesterol [mitochondrion] | several | - | STARD3 | -
Cholesterol intracellular transport | cholesterol [endoplasmic reticulum] ⇌ cholesterol [mitochondrion] | several | - | - | -
Cholesterol intracellular transport | cholesterol [cytosol] ⇌ cholesterol [mitochondrion] | several | - | - | -
Uncoupling protein | H+ [cytosol] → H+ [mitochondrion] | several | - | (SLC25A14) or (UCP3) or (UCP3) or (UCP2) or (SLC25A14) or (UCP1) or (SLC25A27) | -
3-amino-isobutyrate transport, mitochondrial | (S)-3-aminoisobutyric acid [mitochondrion] → (S)-3-aminoisobutyric acid [cytosol] | several | - | (ABAT) or (ABAT) | -
5-glutamyl-10FTHF transport, mitochondrial | 10-formyltetrahydrofolate-[Glu](5) [mitochondrion] → 10-formyltetrahydrofolate-[Glu](5) [cytosol] | several | - | - | -
6-glutamyl-10FTHF transport, mitochondrial | 10-formyltetrahydrofolate-[Glu](6) [mitochondrion] → 10-formyltetrahydrofolate-[Glu](6) [cytosol] | several | - | - | -
7-glutamyl-10FTHF transport, mitochondrial | 10-formyltetrahydrofolate-[Glu](7) [mitochondrion] → 10-formyltetrahydrofolate-[Glu](7) [cytosol] | several | - | - | -
10-Formyltetrahydrofolate mitochondrial transport via diffusion | 10-Formyltetrahydrofolate [cytosol] ⇌ 10-Formyltetrahydrofolate [mitochondrion] | several | - | - | -
11-deoxycortisol intracellular transport | 11-deoxycortisol [cytosol] ⇌ 11-deoxycortisol [mitochondrion] | several | - | - | -
11-deoxycorticosterone intracellular transport | 11-deoxycorticosterone [cytosol] ⇌ 11-deoxycorticosterone [mitochondrion] | several | - | - | -
24,25DHVITD2tm | 24R,25-Dihyoxyvitamin D2 [mitochondrion] → 24R,25-Dihyoxyvitamin D2 [cytosol] | several | - | - | -
24,25DHVITD3tm | (24R)-24,25-dihydroxycalciol [mitochondrion] → (24R)-24,25-dihydroxycalciol [cytosol] | several | - | - | -
3-methyl-2-oxobutanoate mitochondrial transport via proton symport | H+ [cytosol] + 3-methyl-2-oxobutanoate [cytosol] → H+ [mitochondrion] + 3-methyl-2-oxobutanoate [mitochondrion] | several | - | - | -
3-Methyl-2-oxopentanoate mitochondrial transport via proton symport | H+ [cytosol] + 3-methyl-2-oxopentanoate [cytosol] → H+ [mitochondrion] + 3-methyl-2-oxopentanoate [mitochondrion] | several | - | - | -
4 aminobutanoate mitochondrial transport via diffusion | gamma-aminobutyric acid [cytosol] ⇌ gamma-aminobutyric acid [mitochondrion] | several | - | - | -
4-methyl-2-oxopentanoate mitochondrial transport  via proton symport | H+ [cytosol] + 4-methyl-2-oxopentanoate [cytosol] → H+ [mitochondrion] + 4-methyl-2-oxopentanoate [mitochondrion] | several | - | - | -
4-methylpentanal transport (mitochondria) | 4-methylpentanal [cytosol] ⇌ 4-methylpentanal [mitochondrion] | several | - | - | -
5-glutamyl-THF transport,m mitochondrial | pentaglutamyl folate (THF) [mitochondrion] → pentaglutamyl folate (THF) [cytosol] | several | - | - | -
6-glutamyl-DHF transport,m mitochondrial | hexaglutamyl folate (DHF) [mitochondrion] → hexaglutamyl folate (DHF) [cytosol] | several | - | - | -
6-glutamyl-THF transport,m mitochondrial | hexaglutamyl folate (THF) [mitochondrion] → hexaglutamyl folate (THF) [cytosol] | several | - | - | -
7-glutamyl-DHF transport,m mitochondrial | heptaglutamyl folate (DHF) [mitochondrion] → heptaglutamyl folate (DHF) [cytosol] | several | - | - | -
7-glutamyl-THF transport,m mitochondrial | heptaglutamyl folate (THF) [mitochondrion] → heptaglutamyl folate (THF) [cytosol] | several | - | - | -
Aminoacetone transport (mitochondrial) | Aminoacetone [mitochondrion] → Aminoacetone [cytosol] | several | - | - | -
Acetaldehyde mitochondrial diffusion | acetaldehyde [mitochondrion] ⇌ acetaldehyde [cytosol] | several | - | - | -
Acetate mitochondrial transport via proton symport | H+ [cytosol] + acetate [cytosol] ⇌ H+ [mitochondrion] + acetate [mitochondrion] | several | - | - | -
Aldosterone intracellular transport | aldosterone [cytosol] ⇌ aldosterone [mitochondrion] | several | - | - | -
L-asparagine transport, mitochondrial | L-asparagine [cytosol] → L-asparagine [mitochondrion] | several | - | - | -
Beta-alanine transport, mitochondria | beta-alanine [cytosol] ⇌ beta-alanine [mitochondrion] | several | - | - | -
(R)-3-Hydroxybutanoate mitochondrial transport via H+ symport | H+ [cytosol] + (R)-3-hydroxybutyrate [cytosol] ⇌ H+ [mitochondrion] + (R)-3-hydroxybutyrate [mitochondrion] | several | - | - | -
Calcitroic acid transport from mitochondria | Calcitroic acid (D3) [mitochondrion] → Calcitroic acid (D3) [cytosol] | several | - | - | -
Intracellular transport | CDP diacylglycerol [cytosol] ⇌ CDP diacylglycerol [mitochondrion] | several | - | - | -
Choline transport via diffusion (cytosol to mitochondria) | choline [cytosol] ⇌ choline [mitochondrion] | several | - | - | -
CO2 transport  diffusion   mitochondrial | CO2 [cytosol] ⇌ CO2 [mitochondrion] | several | - | - | -
Cortisol intracellular transport | cortisol [cytosol] ⇌ cortisol [mitochondrion] | several | - | - | -
Corticosterone intracellular transport | corticosterone [cytosol] ⇌ corticosterone [mitochondrion] | several | - | - | -
Cyanide transport via diffusion (mitochondrial) | hydrogen cyanide [cytosol] ⇌ hydrogen cyanide [mitochondrion] | several | - | - | -
Lipid, flip-flop intracellular transport | all trans Decaprenyl diphosphate [cytosol] ⇌ all trans Decaprenyl diphosphate [mitochondrion] | several | - | - | -
Deoyguanosine transport in mitochondria | 2'-deoxyguanosine [cytosol] ⇌ 2'-deoxyguanosine [mitochondrion] | several | - | - | -
Dihydrofolate reversible mitochondrial transport | 7,8-Dihydrofolate [cytosol] ⇌ 7,8-Dihydrofolate [mitochondrion] | several | - | - | -
Dimethylglycine transport via diffusion (cytosol to mitochondria) | N,N-dimethylglycine [cytosol] ⇌ N,N-dimethylglycine [mitochondrion] | several | - | - | -
Formaldehyde transport via diffusion (mitochondrial) | formaldehyde [mitochondrion] ⇌ formaldehyde [cytosol] | several | - | - | -
Iron (II) transport | H+ [cytosol] + iron(2+) [cytosol] → H+ [mitochondrion] + iron(2+) [mitochondrion] | several | - | - | -
FORt2m | formate [mitochondrion] ⇌ formate [cytosol] | several | - | - | -
L-glutamine transport via electroneutral transporter | L-glutamine [cytosol] → L-glutamine [mitochondrion] | several | - | - | -
Glyoxylate transport, mitochondrial | glyoxylate [cytosol] ⇌ glyoxylate [mitochondrion] | several | - | - | -
Glycine betaine transport via diffusion (mitochondria to cytosol) | glycine betaine [mitochondrion] ⇌ glycine betaine [cytosol] | several | - | - | -
Glycerol 3 phosphate shuttle | Glycerol 3-phosphate [cytosol] → Glycerol 3-phosphate [mitochondrion] | several | - | - | -
Glycerol transport | glycerol [cytosol] ⇌ glycerol [mitochondrion] | several | - | - | -
Glycine passive transport to mitochondria | glycine [cytosol] ⇌ glycine [mitochondrion] | several | - | - | -
Hydrogen peroxide transport via diffusion, mitochondria | hydrogen peroxide [cytosol] ⇌ hydrogen peroxide [mitochondrion] | several | - | - | -
Hydroxymethylglutaryl CoA reversible mitochondrial transport | Hydroxymethylglutaryl-CoA [cytosol] ⇌ Hydroxymethylglutaryl-CoA [mitochondrion] | several | - | - | -
ILEt5m | L-isoleucine [cytosol] ⇌ L-isoleucine [mitochondrion] | several | - | - | -
Leucine mitochondrial transport | L-leucine [cytosol] ⇌ L-leucine [mitochondrion] | several | - | - | -
N-acetyl-L-aspartate transport (mitochondria to cytosol) | N-acetyl-L-aspartate(2-) [mitochondrion] → N-acetyl-L-aspartate(2-) [cytosol] | several | - | - | -
Superoxide anion transport via diffusion (mitochondria) | superoxide [cytosol] ⇌ superoxide [mitochondrion] | several | - | - | -
O2 transport  diffusion | dioxygen [cytosol] ⇌ dioxygen [mitochondrion] | several | - | - | -
Octanoyl-CoA transport, diffusion | Octanoyl-CoA (n-C8:0CoA) [cytosol] → Octanoyl-CoA (n-C8:0CoA) [mitochondrion] | several | - | - | -
Protoheme transport (mitochondria) | Protoheme [mitochondrion] ⇌ Protoheme [cytosol] | several | - | - | -
Propanoate transport, mitochondria | propionate [cytosol] → propionate [mitochondrion] | several | - | - | -
Pregnenolone intracellular transport | pregnenolone [cytosol] ⇌ pregnenolone [mitochondrion] | several | - | - | -
L proline transport  mitochondrial | L-proline [cytosol] ⇌ L-proline [mitochondrion] | several | - | - | -
Pyridoxamine 5'-phosphate transport via diffusion, mitochondrial | Pyridoxamine 5'-phosphate [cytosol] ⇌ Pyridoxamine 5'-phosphate [mitochondrion] | several | - | - | -
Pyridoxal 5'-phosphate transport via diffusion, mitochondrial | Pyridoxal 5'-phosphate [cytosol] ⇌ Pyridoxal 5'-phosphate [mitochondrion] | several | - | - | -
Sarcosine transport (mitochondrial) | sarcosine [cytosol] → sarcosine [mitochondrion] | several | - | - | -
Thiocyanate transport via diffusion (mitochondrial) | thiocyanate [mitochondrion] → thiocyanate [cytosol] | several | - | - | -
5,6,7,8-Tetrahydrofolate transport, diffusion, mitochondrial | 5,6,7,8-Tetrahydrofolate [cytosol] ⇌ 5,6,7,8-Tetrahydrofolate [mitochondrion] | several | - | - | -
Thiamine monophosphate transport, mitochondrial | thiamine(1+) monophosphate(2-) [cytosol] + hydroxide [mitochondrion] ⇌ hydroxide [cytosol] + thiamine(1+) monophosphate(2-) [mitochondrion] | several | - | - | -
Thiamine diphosphate transport in via anion antiport, mitochondria | Thiamine diphosphate [cytosol] + 2 hydroxide [mitochondrion] → 2 hydroxide [cytosol] + Thiamine diphosphate [mitochondrion] | several | - | - | -
Thiamine transport in via proton symport, mitochondrial | H+ [cytosol] + thiamine(1+) [cytosol] → H+ [mitochondrion] + thiamine(1+) [mitochondrion] | several | - | - | -
Valine reversible mitochondrial transport | L-valine [cytosol] ⇌ L-valine [mitochondrion] | several | - | - | -
Vitamin D2 transport from mitochondria | vitamin D2 [mitochondrion] ⇌ vitamin D2 [cytosol] | several | - | - | -
27 hydroxy cholesterol transport | 26-hydroxycholesterol [endoplasmic reticulum] ⇌ 26-hydroxycholesterol [mitochondrion] | several | - | - | -
Lipid, flip-flop intracellular transport | 5beta-cholestane-3alpha,7alpha-diol [cytosol] ⇌ 5beta-cholestane-3alpha,7alpha-diol [mitochondrion] | several | - | - | -
Lipid, flip-flop intracellular transport | 5beta-cholestane-3alpha,7alpha,12alpha-triol [cytosol] ⇌ 5beta-cholestane-3alpha,7alpha,12alpha-triol [mitochondrion] | several | - | - | -
Phosphate mitochondrial transport via proton symport | 2 H+ [cytosol] + phosphate [cytosol] ⇌ 2 H+ [mitochondrion] + phosphate [mitochondrion] | several | - | - | -
DADP transport via dCDP antiport | dADP [cytosol] + dCDP [mitochondrion] → dCDP [cytosol] + dADP [mitochondrion] | several | - | SLC25A19 | -
DUDP transport via dADP antiport | dUDP [cytosol] + dADP [mitochondrion] → dADP [cytosol] + dUDP [mitochondrion] | several | - | SLC25A19 | -
DADP transport via dGDP antiport | dADP [cytosol] + dGDP [mitochondrion] → dGDP [cytosol] + dADP [mitochondrion] | several | - | SLC25A19 | -
DTDP transport via dADP antiport | dTDP [cytosol] + dADP [mitochondrion] → dADP [cytosol] + dTDP [mitochondrion] | several | - | SLC25A19 | -
DADP transport via ADP antiport | ADP [mitochondrion] + dADP [cytosol] → ADP [cytosol] + dADP [mitochondrion] | several | - | SLC25A19 | -
DCDP transport via dADP antiport | dCDP [cytosol] + dADP [mitochondrion] → dADP [cytosol] + dCDP [mitochondrion] | several | - | SLC25A19 | -
DADP transport via ATP antiport | ATP(4-) [mitochondrion] + dADP [cytosol] → ATP(4-) [cytosol] + dADP [mitochondrion] | several | - | SLC25A19 | -
DGDP transport via dADP antiport | dGDP [cytosol] + dADP [mitochondrion] → dADP [cytosol] + dGDP [mitochondrion] | several | - | SLC25A19 | -
DADP transport via dUDP antiport | dADP [cytosol] + dUDP [mitochondrion] → dUDP [cytosol] + dADP [mitochondrion] | several | - | SLC25A19 | -
DUTP transport via dADP antiport | dUTP [cytosol] + dADP [mitochondrion] → dADP [cytosol] + dUTP [mitochondrion] | several | - | SLC25A19 | -
DADP transport via dTDP antiport | dADP [cytosol] + dTDP [mitochondrion] → dTDP [cytosol] + dADP [mitochondrion] | several | - | SLC25A19 | -
DTTP transport via dADP antiport | dADP [mitochondrion] + dTTP(4-) [cytosol] → dADP [cytosol] + dTTP(4-) [mitochondrion] | several | - | SLC25A19 | -
DCTP transport via dADP antiport | dADP [mitochondrion] + dCTP [cytosol] → dADP [cytosol] + dCTP [mitochondrion] | several | - | SLC25A19 | -
DGTP transport via dADP antiport | dGTP [cytosol] + dADP [mitochondrion] → dADP [cytosol] + dGTP [mitochondrion] | several | - | SLC25A19 | -
Deoxynucleotide carrier (datp), mitochondrial | dATP [cytosol] + dADP [mitochondrion] → dADP [cytosol] + dATP [mitochondrion] | several | - | SLC25A19 | -
DTDP transport via ATP antiport | ATP(4-) [mitochondrion] + dTDP [cytosol] → ATP(4-) [cytosol] + dTDP [mitochondrion] | several | - | SLC25A19 | -
DUDP transport via dTDP antiport | dUDP [cytosol] + dTDP [mitochondrion] → dTDP [cytosol] + dUDP [mitochondrion] | several | - | SLC25A19 | -
DTDP transport via ADP antiport | ADP [mitochondrion] + dTDP [cytosol] → ADP [cytosol] + dTDP [mitochondrion] | several | - | SLC25A19 | -
DCDP transport via dTDP antiport | dCDP [cytosol] + dTDP [mitochondrion] → dTDP [cytosol] + dCDP [mitochondrion] | several | - | SLC25A19 | -
DUDP transport via dCDP antiport | dUDP [cytosol] + dCDP [mitochondrion] → dCDP [cytosol] + dUDP [mitochondrion] | several | - | SLC25A19 | -
DCDP transport via dUDP antiport | dCDP [cytosol] + dUDP [mitochondrion] → dUDP [cytosol] + dCDP [mitochondrion] | several | - | SLC25A19 | -
DTDP transport via dCDP antiport | dTDP [cytosol] + dCDP [mitochondrion] → dCDP [cytosol] + dTDP [mitochondrion] | several | - | SLC25A19 | -
DCDP transport via dGDP antiport | dCDP [cytosol] + dGDP [mitochondrion] → dGDP [cytosol] + dCDP [mitochondrion] | several | - | SLC25A19 | -
DGDP transport via dCDP antiport | dGDP [cytosol] + dCDP [mitochondrion] → dCDP [cytosol] + dGDP [mitochondrion] | several | - | SLC25A19 | -
DCDP transport via ADP antiport | ADP [mitochondrion] + dCDP [cytosol] → ADP [cytosol] + dCDP [mitochondrion] | several | - | SLC25A19 | -
DATP transport via dCDP antiport | dATP [cytosol] + dCDP [mitochondrion] → dCDP [cytosol] + dATP [mitochondrion] | several | - | SLC25A19 | -
DCDP transport via ATP antiport | ATP(4-) [mitochondrion] + dCDP [cytosol] → ATP(4-) [cytosol] + dCDP [mitochondrion] | several | - | SLC25A19 | -
DUTP transport via dCDP antiport | dUTP [cytosol] + dCDP [mitochondrion] → dCDP [cytosol] + dUTP [mitochondrion] | several | - | SLC25A19 | -
DTTP transport via dCDP antiport | dCDP [mitochondrion] + dTTP(4-) [cytosol] → dCDP [cytosol] + dTTP(4-) [mitochondrion] | several | - | SLC25A19 | -
Deoxynucleotide carrier (dctp), mitochondrial | dCDP [mitochondrion] + dCTP [cytosol] → dCDP [cytosol] + dCTP [mitochondrion] | several | - | SLC25A19 | -
DGTP transport via dCDP antiport | dGTP [cytosol] + dCDP [mitochondrion] → dCDP [cytosol] + dGTP [mitochondrion] | several | - | SLC25A19 | -
DUDP transport via dGDP antiport | dUDP [cytosol] + dGDP [mitochondrion] → dGDP [cytosol] + dUDP [mitochondrion] | several | - | SLC25A19 | -
DGDP transport via ATP antiport | ATP(4-) [mitochondrion] + dGDP [cytosol] → ATP(4-) [cytosol] + dGDP [mitochondrion] | several | - | SLC25A19 | -
DTDP transport via dGTP antiport | dTDP [cytosol] + dGDP [mitochondrion] → dGDP [cytosol] + dTDP [mitochondrion] | several | - | SLC25A19 | -
DGDP transport via dUDP antiport | dGDP [cytosol] + dUDP [mitochondrion] → dUDP [cytosol] + dGDP [mitochondrion] | several | - | SLC25A19 | -
DUTP transport via dGDP antiport | dUTP [cytosol] + dGDP [mitochondrion] → dUTP [mitochondrion] + dGDP [cytosol] | several | - | SLC25A19 | -
DGDP transport via dTDP antiport | dGDP [cytosol] + dTDP [mitochondrion] → dTDP [cytosol] + dGDP [mitochondrion] | several | - | SLC25A19 | -
DTTP transport via dGDP antiport | dGDP [mitochondrion] + dTTP(4-) [cytosol] → dGDP [cytosol] + dTTP(4-) [mitochondrion] | several | - | SLC25A19 | -
DCTP transport via dGDP antiport | dGDP [mitochondrion] + dCTP [cytosol] → dGDP [cytosol] + dCTP [mitochondrion] | several | - | SLC25A19 | -
DGTP transport via dGDP antiport | dGTP [cytosol] + dGDP [mitochondrion] → dGDP [cytosol] + dGTP [mitochondrion] | several | - | SLC25A19 | -
DATP transport via dGDP antiport | dATP [cytosol] + dGDP [mitochondrion] → dGDP [cytosol] + dATP [mitochondrion] | several | - | SLC25A19 | -
DTDP transport via dUDP antiport | dTDP [cytosol] + dUDP [mitochondrion] → dUDP [cytosol] + dTDP [mitochondrion] | several | - | SLC25A19 | -
DUTP transport via dTDP antiport | dUTP [cytosol] + dTDP [mitochondrion] → dTDP [cytosol] + dUTP [mitochondrion] | several | - | SLC25A19 | -
Deoxynucleotide carrier (dttp), mitochondrial | dTDP [mitochondrion] + dTTP(4-) [cytosol] → dTDP [cytosol] + dTTP(4-) [mitochondrion] | several | - | SLC25A19 | -
DATP transport via dTDP antiport | dATP [cytosol] + dTDP [mitochondrion] → dTDP [cytosol] + dATP [mitochondrion] | several | - | SLC25A19 | -
DGTP transport via dTDP antiport | dGTP [cytosol] + dTDP [mitochondrion] → dTDP [cytosol] + dGTP [mitochondrion] | several | - | SLC25A19 | -
DUDP transport via ADP antiport | ADP [mitochondrion] + dUDP [cytosol] → ADP [cytosol] + dUDP [mitochondrion] | several | - | SLC25A19 | -
DUTP transport via dUDP antiport | dUTP [cytosol] + dUDP [mitochondrion] → dUDP [cytosol] + dUTP [mitochondrion] | several | - | SLC25A19 | -
DUDP transport via ATP antiport | ATP(4-) [mitochondrion] + dUDP [cytosol] → ATP(4-) [cytosol] + dUDP [mitochondrion] | several | - | SLC25A19 | -
DTTP transport via dUDP antiport | dUDP [mitochondrion] + dTTP(4-) [cytosol] → dUDP [cytosol] + dTTP(4-) [mitochondrion] | several | - | SLC25A19 | -
DATP transport via dUDP antiport | dATP [cytosol] + dUDP [mitochondrion] → dUDP [cytosol] + dATP [mitochondrion] | several | - | SLC25A19 | -
DCTP transport via dUDP antiport | dUDP [mitochondrion] + dCTP [cytosol] → dUDP [cytosol] + dCTP [mitochondrion] | several | - | SLC25A19 | -
DGTP transport via dUDP antiport | dGTP [cytosol] + dUDP [mitochondrion] → dUDP [cytosol] + dGTP [mitochondrion] | several | - | SLC25A19 | -
25HVITD2tin-m | 25-Hydroxyvitamin D2 [cytosol] → 25-Hydroxyvitamin D2 [mitochondrion] | several | - | - | -
25-hydroxyvitamin D2 transport from mitochondria | 25-Hydroxyvitamin D2 [mitochondrion] → 25-Hydroxyvitamin D2 [cytosol] | several | - | - | -
25HVITD3tin-m | calcidiol [cytosol] → calcidiol [mitochondrion] | several | - | - | -
25-hydroxyvitamin D3 transport from mitochondria | calcidiol [mitochondrion] → calcidiol [cytosol] | several | - | - | -
Vitamin D3 transport from mitochondria | calciol [mitochondrion] → calciol [cytosol] | several | - | - | -
Vitamin D3 transport in mitochondria | calciol [cytosol] → calciol [mitochondrion] | several | - | - | -

Genes: AQP8, AQP9, ATP10A, ATP8A1, MMAA, SLC16A1, SLC25A1, SLC25A10, SLC25A11, SLC25A12, SLC25A13, SLC25A2, SLC25A15, SLC25A16, SLC25A19, SLC25A20, SLC25A18, SLC25A22, SLC25A26, SLC25A3, SLC25A4, SLC25A6, SLC25A5, SLC29A1, STARD3, SLC25A14, UCP3, UCP2, UCP1, SLC25A27, ABAT

Subsystem: Transport, Mitochondrial